Pantothenate and CoA biosynthesis in Nitratiruptor sp. (strain SB155-2)
Subsystem of Path2Models BMID000000140801, a genome-scale metabolic model of Nitratiruptor sp. (strain SB155-2). It holds 20 reactions and 28 genes.
The model assigns no subsystems; reactions are grouped by the KEGG pathway of their KEGG reaction, so a group may be only a fragment of its pathway. Arrows are two-way because the pipeline did not curate directions.

reaction | equation | compartment | EC | gene rule | PMID
MNXR392_i: pyruvate:pyruvate acetaldehydetransferase (decarboxylating) | H(+) + 2 pyruvate <-> CO(2) + 2-acetyllactate | intracellular | 2.2.1.6, 4.1.3.18 | NIS_0810 or NIS_0811 or MetaCyc_GHA5_847_MONOMER or MetaCyc_GHA5_848_MONOMER | -
MNXR3145_i: 2,3-Dihydroxy-3-methylbutanoate:NADP+ oxidoreductase (isomerizing) | H(+) + 2-acetyllactate + NADPH <-> NADP(+) + 2,3-dihydroxy-3-methylbutanoate | intracellular | 1.1.1.86 | NIS_1161 or MetaCyc_GHA5_1200_MONOMER | -
MNXR1535_i: 2,3-Dihydroxy-3-methylbutanoate hydro-lyase | 2,3-dihydroxy-3-methylbutanoate <-> H2O + 3-methyl-2-oxobutanoate | intracellular | 4.2.1.9 | NIS_0126 or MetaCyc_GHA5_127_MONOMER | -
MNXR32586_i: L-Valine:2-oxoglutarate aminotransferase | 3-methyl-2-oxobutanoate + L-glutamate <-> L-valine zwitterion + 2-oxoglutarate | intracellular | 2.6.1.42, 2.6.1.6 | NIS_1542 or MetaCyc_GHA5_1587_MONOMER | -
MNXR3626_i: 5,10-Methylenetetrahydrofolate:3-methyl-2-oxobutanoate hydroxymethyltransferase | (6R)-5,10-methylenetetrahydrofolate + H2O + 3-methyl-2-oxobutanoate <-> (6S)-5,6,7,8-tetrahydrofolate + 2-dehydropantoate | intracellular | 2.1.2.11 | NIS_0373 or MetaCyc_GHA5_393_MONOMER | -
MNXR1788_i: (R)-Pantoate:NADP+ 2-oxidoreductase | H(+) + NADPH + 2-dehydropantoate <-> NADP(+) + (R)-pantoate | intracellular | 1.1.1.169 | NIS_0534 or MetaCyc_GHA5_562_MONOMER | -
MNXR4088_i: (R)-Pantoate:beta-alanine ligase (AMP-forming) | H(+) + diphosphate(3-) + AMP + (R)-pantothenate <-> beta-alanine zwitterion + ATP + (R)-pantoate | intracellular | 6.3.2.1 | NIS_1533 or MetaCyc_GHA5_1578_MONOMER | -
MNXR855_i: L-aspartate 1-carboxy-lyase (beta-alanine-forming) | H(+) + L-aspartate(1-) <-> CO(2) + beta-alanine zwitterion | intracellular | 4.1.1.11, 4.1.1.15 | NIS_0255 or MetaCyc_GHA5_267_MONOMER | -
MNXR6078_i: Pantothenate amidohydrolase | H2O + (R)-pantothenate <-> beta-alanine zwitterion + (R)-pantoate | intracellular | 3.5.1.22 | NIS_1533 | -
MNXR4382_i: N-[(R)-4'-Phosphopantothenoyl]-L-cysteine carboxy-lyase | H(+) + N-[(R)-4-phosphonatopantothenoyl]-L-cysteinate <-> CO(2) + D-pantetheine 4'-phosphate | intracellular | 4.1.1.36 | NIS_1104 or MetaCyc_GHA5_1143_MONOMER | -
MNXR5843_i: ATP:pantothenate 4'-phosphotransferase | H(+) + D-pantetheine 4'-phosphate + ADP <-> pantetheine + ATP | intracellular | 2.7.1.33, 2.7.1.34 | NIS_1170 | -
MNXR4514_i: ATP:pantetheine-4'-phosphate adenylyltransferase | H(+) + ATP + D-pantetheine 4'-phosphate <-> diphosphate(3-) + 3'-dephospho-CoA(2-) | intracellular | 2.7.7.3 | NIS_0820 or MetaCyc_GHA5_857_MONOMER | -
MNXR1772_i: ATP:dephospho-CoA 3'-phosphotransferase | H(+) + CoA + ADP <-> ATP + 3'-dephospho-CoA(2-) | intracellular | 2.7.1.24 | NIS_0101 or MetaCyc_GHA5_101_MONOMER | -
MNXR1773_i: Dephospho-CoA nucleotidohydrolase | H2O + 3'-dephospho-CoA(2-) <-> 2 H(+) + AMP + D-pantetheine 4'-phosphate | intracellular | 3.6.1.9 | NIS_0820 | -
MNXR35616_i: [Acyl-carrier-protein] 4'-pantetheine-phosphohydrolase | H2O + holo-[acyl-carrier protein] <-> apo-[acyl-carrier protein] + D-pantetheine 4'-phosphate | intracellular | 3.1.4.14 | - | -
MNXR35618_i: CoA:apo-[acyl-carrier-protein] pantetheinephosphotransferase | CoA + apo-[acyl-carrier protein] <-> adenosine 3',5'-bisphosphate + holo-[acyl-carrier protein] | intracellular | 2.7.8.-, 2.7.8.7 | NIS_1060 or MetaCyc_GHA5_1099_MONOMER | -
MNXR4401_i: (R)-4'-Phosphopantothenate:L-cysteine ligase | H(+) + diphosphate(3-) + AMP + N-[(R)-4-phosphonatopantothenoyl]-L-cysteinate <-> ATP + (R)-4'-phosphopantothenate + L-cysteine zwitterion | intracellular | 6.3.2.5 | NIS_1104 | -
MNXR4400_i: (R)-4'-Phosphopantothenate:L-cysteine ligase | (R)-4'-phosphopantothenate + L-cysteine zwitterion + CTP(3-) <-> H(+) + diphosphate(3-) + CMP + N-[(R)-4-phosphonatopantothenoyl]-L-cysteinate | intracellular | 6.3.2.5 | NIS_1104 or MetaCyc_GHA5_1143_MONOMER | -
MNXR15661_i: ATP:pantothenate 4'-phosphotransferase | H(+) + N-[(R)-4-phosphonatopantothenoyl]-L-cysteinate + ADP <-> ATP + N-[(R)-pantothenoyl]-L-cysteinate | intracellular | 2.7.1.33 | NIS_1170 | -
MNXR4362_i: ATP:pantothenate 4'-phosphotransferase | H(+) + (R)-4'-phosphopantothenate + ADP <-> ATP + (R)-pantothenate | intracellular | 2.7.1.33 | NIS_1170 or MetaCyc_GHA5_1209_MONOMER | -